Reactions with no subsystem in an organism or community that the file does not name (part 2 of 6)
Subsystem of iFC579_modified_cobra (zoey-rw/soil_microbe_GEMs), a genome-scale metabolic model of an organism or community that the file does not name. It holds 1019 reactions and 512 genes.

163. Phosphatidylglycerol synthase (n-C160) (rxn09111)
   Glycerol-3-phosphate-C3H8O6P + CDP-1,2-dihexadecanoylglycerol-C44H79N3O15P2 <=> Phosphatidylglycerophosphate-dihexadecanoyl-C38H74O13P2 + CMP-C9H13N3O8P  (cytosol)
   Genes: peg.2425

164. 3-deoxy-D-manno-octulosonic acid transferase (rxn03182)
   CMP-KDO-C17H24N3O15P + Lipid-IV(A)-C68H128N2O23P2 <=> KDO-lipid-IV(A)-C76H139N2O30P2 + CMP-C9H13N3O8P  (cytosol)
   Genes: peg.2458

165. 3-deoxy-D-manno-octulosonic acid transferase (rxn03439)
   CMP-KDO-C17H24N3O15P + KDO-lipid-IV(A)-C76H139N2O30P2 <=> kdo2-lipid-iva-C84H150N2O37P2 + CMP-C9H13N3O8P  (cytosol)
   Genes: peg.2458

166. Phosphatidylglycerol synthase (n-C141) (rxn09110)
   Glycerol-3-phosphate-C3H8O6P + CDP-1,2-ditetradec-7-enoylglycerol-C40H67N3O15P2 <=> Phosphatidylglycerophosphate-ditetradec-7-enoyl-C34H62O13P2 + CMP-C9H13N3O8P  (cytosol)
   Genes: peg.2425

167. anteisoheptadecanoyl-CDPdiacylglycerolsn-glycerol-3-phosphate 3-phosphatidyltransferase (rxn10260)
   Glycerol-3-phosphate-C3H8O6P + CDP-1,2-dianteisoheptadecanoylglycerol-C46H83N3O15P2 <=> Dianteisoheptadecanoylphosphatidylglycerophosphate-C40H78O13P2 + CMP-C9H13N3O8P  (cytosol)
   Genes: peg.2425

168. isopentadecanoyl-CDPdiacylglycerolsn-glycerol-3-phosphate 3-phosphatidyltransferase (rxn10262)
   CDP-1,2-diisopentadecanoylglycerol-C42H75N3O15P2 + Glycerol-3-phosphate-C3H8O6P <=> Diisopentadecanoylphosphatidylglycerophosphate-C36H70O13P2 + CMP-C9H13N3O8P  (cytosol)
   Genes: peg.2425

169. isoheptadecanoyl-CDPdiacylglycerolsn-glycerol-3-phosphate 3-phosphatidyltransferase (rxn10259)
   Glycerol-3-phosphate-C3H8O6P + CDP-1,2-diisoheptadecanoylglycerol-C46H83N3O15P2 <=> Diisoheptadecanoylphosphatidylglycerophosphate-C40H78O13P2 + CMP-C9H13N3O8P  (cytosol)
   Genes: peg.2425

170. anteisopentadecanoyl-CDPdiacylglycerolsn-glycerol-3-phosphate 3-phosphatidyltransferase (rxn10263)
   CDP-1,2-dianteisopentadecanoylglycerol-C42H75N3O15P2 + Glycerol-3-phosphate-C3H8O6P <=> Dianteisopentadecanoylphosphatidylglycerophosphate-C36H70O13P2 + CMP-C9H13N3O8P  (cytosol)
   Genes: peg.2425

171. Phosphatidylglycerol synthase (n-C181) (rxn09114)
   CDP-1,2-dioctadec-11-enoylglycerol-C48H83N3O15P2 + Glycerol-3-phosphate-C3H8O6P <=> Phosphatidylglycerophosphate-dioctadec-11-enoyl-C42H78O13P2 + CMP-C9H13N3O8P  (cytosol)
   Genes: peg.2425

172. Phosphatidylglycerol synthase (n-C140) (rxn09109)
   CDP-1,2-ditetradecanoylglycerol-C40H71N3O15P2 + Glycerol-3-phosphate-C3H8O6P <=> Phosphatidylglycerophosphate-ditetradecanoyl-C34H66O13P2 + CMP-C9H13N3O8P  (cytosol)
   Genes: peg.2425

173. isohexadecanoyl-CDPdiacylglycerolsn-glycerol-3-phosphate 3-phosphatidyltransferase (rxn10264)
   Glycerol-3-phosphate-C3H8O6P + CDP-1,2-diisohexadecanoylglycerol-C44H79N3O15P2 <=> Diisohexadecanoylphosphatidylglycerophosphate-C38H74O13P2 + CMP-C9H13N3O8P  (cytosol)
   Genes: peg.2425

174. Phosphatidylglycerol synthase (n-C120) (rxn09108)
   Glycerol-3-phosphate-C3H8O6P + CDP-1,2-didodecanoylglycerol-C36H63N3O15P2 <=> Phosphatidylglycerophosphate-didodecanoyl-C30H58O13P2 + CMP-C9H13N3O8P  (cytosol)
   Genes: peg.2425

175. isotetradecanoyl-CDPdiacylglycerolsn-glycerol-3-phosphate 3-phosphatidyltransferase (rxn10261)
   CDP-1,2-diisotetradecanoylglycerol-C40H71N3O15P2 + Glycerol-3-phosphate-C3H8O6P <=> Diisotetradecanoylphosphatidylglycerophosphate-C34H66O13P2 + CMP-C9H13N3O8P  (cytosol)
   Genes: peg.2425

176. Phosphatidylglycerol synthase (n-C161) (rxn09112)
   CDP-1,2-dihexadec-9-enoylglycerol-C44H75N3O15P2 + Glycerol-3-phosphate-C3H8O6P <=> Phosphatidylglycerophosphate-dihexadec-9-enoyl-C38H70O13P2 + CMP-C9H13N3O8P  (cytosol)
   Genes: peg.2425

177. 2-Phospho-4-(cytidine 5'-diphospho)-2-C-methyl-D-erythritol (rxn03910)
   2-phospho-4-cytidine5-diphospho-2-C-methyl-D-erythritol-C14H23N3O17P3 <=> 2-C-methyl-D-erythritol2-4-cyclodiphosphate-C5H10O9P2 + CMP-C9H13N3O8P  (cytosol)
   Genes: peg.1517

178. ATPCMP phosphotransferase (rxn00364)
   ATP-C10H13N5O13P3 + CMP-C9H13N3O8P <=> CDP-C9H13N3O11P2 + ADP-C10H13N5O10P2  (cytosol)
   Genes: peg.678

179. 2'-Deoxycytidine diphosphateoxidized-thioredoxin 2'-oxidoreductase (rxn06076)
   CDP-C9H13N3O11P2 + trdrd-C6H9NO2R2S2 => trdox-C6H7NO2R2S2 + dCDP-C9H13N3O10P2 + H2O-H2O  (cytosol)
   Genes: peg.2690

180. ATPnucleoside-diphosphate phosphatransferase (rxn01673)
   dCDP-C9H13N3O10P2 + ATP-C10H13N5O13P3 <=> ADP-C10H13N5O10P2 + dCTP-C9H13N3O13P3  (cytosol)
   Genes: peg.1086

181. ATPAMP phosphotransferase (rxn00097)
   ATP-C10H13N5O13P3 + AMP-C10H13N5O7P <=> 2 ADP-C10H13N5O10P2  (cytosol)
   Genes: peg.1388

182. ATPriboflavin 5'-phosphotransferase (rxn00392)
   ATP-C10H13N5O13P3 + RIBF-C17H20N4O6 <=> FMN-C17H20N4O9P + ADP-C10H13N5O10P2  (cytosol)
   Genes: peg.2441

183. ethylnitronate:oxygen 2-oxidoreductase (nitrite-forming) (rxn14250)
   FMNH2-C17H22N4O9P + O2-O2 + Ethylnitronate <=> Nitrite-NO2 + FMN-C17H20N4O9P + H2O-H2O + Acetaldehyde-C2H4O  (cytosol)

184. ammonium-hydroxideNAD(P)+ oxidoreductase (rxn00569)
   3 NADPH-C21H27N7O17P3 + Nitrite-NO2 + 5 H+-H => NH3-H4N + 2 H2O-H2O + 3 NADP-C21H26N7O17P3  (cytosol)
   Genes: peg.90 and peg.89

185. (S)-Malate:NADP+ oxidoreductase(oxaloacetate-decarboxylating) (rxn00161)
   L-Malate-C4H4O5 + NADP-C21H26N7O17P3 => NADPH-C21H27N7O17P3 + Pyruvate-C3H3O3 + CO2-CO2  (cytosol)

186. L-Serine:pyruvate aminotransferase (rxn00422)
   Pyruvate-C3H3O3 + L-Serine-C3H7NO3 <=> L-Alanine-C3H7NO2 + Hydroxypyruvate-C3H3O4  (cytosol)

187. L-Alanine:3-oxopropanoate aminotransferase (rxn00656)
   3-Oxopropanoate-C3H3O3 + L-Alanine-C3H7NO2 <=> Pyruvate-C3H3O3 + beta-Alanine-C3H7NO2  (cytosol)

188. (R)-Pantoatebeta-alanine ligase (AMP-forming) (rxn01791)
   beta-Alanine-C3H7NO2 + Pantoate-C6H11O4 + ATP-C10H13N5O13P3 => PPi-H2O7P2 + PAN-C9H16NO5 + AMP-C10H13N5O7P  (cytosol)
   Genes: peg.1363

189. UTPalpha-D-glucose-1-phosphate uridylyltransferase (rxn00213)
   Glucose-1-phosphate-C6H12O9P + UTP-C9H12N2O15P3 <=> PPi-H2O7P2 + UDP-glucose-C15H22N2O17P2  (cytosol)
   Genes: peg.2761

190. UDPglucose pyrophosphohydrolase (rxn00212)
   H2O-H2O + UDP-glucose-C15H22N2O17P2 => UMP-C9H12N2O9P + Glucose-1-phosphate-C6H12O9P  (cytosol)

191. UDPMurAc(oyl-L-Ala-D-gamma-Glu-L-Lys-D-Ala-D-Ala)undecaprenyl- (rxn03904)
   UDP-N-acetylmuramoyl-L-alanyl-D-glutamyl-6-carboxy-L-lysyl-D-alanyl-D-alanine-C41H61N9O28P2 + Undecaprenylphosphate-C55H90O4P <=> UMP-C9H12N2O9P + Undecaprenyl-diphospho-N-acetylmuramoyl-L-alanyl-D-glutamyl-meso-2-6-diaminopimeloyl-D-alanyl-D-alanine-C87H139N7O23P2  (cytosol)
   Genes: peg.867

192. ATPnucleoside-phosphate phosphotransferase (rxn00119)
   UMP-C9H12N2O9P + ATP-C10H13N5O13P3 <=> UDP-C9H12N2O12P2 + ADP-C10H13N5O10P2  (cytosol)
   Genes: peg.2048

193. glucosyltransferase III (LPS core synthesis) (rxn08620)
   glucosyl-galactosyl-glucosyl-inner-core oligosaccharide lipid A-C163H285N2O89P4 + UDP-glucose-C15H22N2O17P2 <=> UDP-C9H12N2O12P2 + glucosyl-glucosyl-galactosyl-glucosyl-inner-core oligosaccharide lipid A-C169H295N2O94P4  (cytosol)
   Genes: INITIAL_GAP_FILLING

194. glucosyltransferase II (LPS core synthesis) (rxn08619)
   galactosyl-glucosyl-inner-core oligosaccharide lipid A-C157H275N2O84P4 + UDP-glucose-C15H22N2O17P2 <=> glucosyl-galactosyl-glucosyl-inner-core oligosaccharide lipid A-C163H285N2O89P4 + UDP-C9H12N2O12P2  (cytosol)
   Genes: INITIAL_GAP_FILLING

195. glucosyltransferase I (LPS core synthesis) (rxn08618)
   UDP-glucose-C15H22N2O17P2 + inner-core oligosaccharide lipid A-C145H255N2O74P4 <=> UDP-C9H12N2O12P2 + glucosyl-inner-core oligosaccharide lipid A-C151H265N2O79P4  (cytosol)
   Genes: INITIAL_GAP_FILLING

196. galactosyltransferase I (LPS core synthesis) (rxn08583)
   UDP-glucose-C15H22N2O17P2 + glucosyl-inner-core oligosaccharide lipid A-C151H265N2O79P4 <=> UDP-C9H12N2O12P2 + galactosyl-glucosyl-inner-core oligosaccharide lipid A-C157H275N2O84P4  (cytosol)
   Genes: INITIAL_GAP_FILLING

197. UDP-N-acetylglucosamine-N-acetylmuramyl-(pentapeptide)pyrophosphoryl-undecaprenol N-acetylglucosamine transferase (rxn03408)
   UDP-N-acetylglucosamine-C17H25N3O17P2 + Undecaprenyl-diphospho-N-acetylmuramoyl-L-alanyl-D-glutamyl-meso-2-6-diaminopimeloyl-D-alanyl-D-alanine-C87H139N7O23P2 <=> UDP-C9H12N2O12P2 + Undecaprenyl-diphospho-N-acetylmuramoyl-N-acetylglucosamine-L-ala-D-glu-meso-2-6-diaminopimeloyl-D-ala-D-ala-C95H152N8O28P2  (cytosol)
   Genes: peg.2901

198. UDP-2,3-bis(3-hydroxytetradecanoyl)-beta-D-glucosamine2,3-bis-(3- (rxn03159)
   UDP-2,3-bis(3-hydroxytetradecanoyl)glucosamine-C43H75N3O20P2 + Lipid-X-C34H65NO12P <=> Lipid-A disaccharide-C68H128N2O20P + UDP-C9H12N2O12P2  (cytosol)
   Genes: peg.2038

199. UDPglucoseD-glucose-6-phosphate 1-alpha-D-glucosyltransferase (rxn00605)
   UDP-glucose-C15H22N2O17P2 + Glucose-6-phosphate-C6H12O9P <=> Trehalose-6-phosphate-C12H22O14P + UDP-C9H12N2O12P2  (cytosol)
   Genes: peg.3033

200. 2'-Deoxyuridine 5'-diphosphateoxidized-thioredoxin (rxn06075)
   trdrd-C6H9NO2R2S2 + UDP-C9H12N2O12P2 => trdox-C6H7NO2R2S2 + H2O-H2O + dUDP-C9H12N2O11P2  (cytosol)
   Genes: peg.2690

201. TRDR (rxn05289)
   NADPH-C21H27N7O17P3 + trdox-C6H7NO2R2S2 + H+-H <=> trdrd-C6H9NO2R2S2 + NADP-C21H26N7O17P3  (cytosol)
   Genes: peg.2352

202. Succinate-semialdehyde:NADP+ oxidoreductase (rxn00509)
   H2O-H2O + NADP-C21H26N7O17P3 + 4-Oxobutanoate => NADPH-C21H27N7O17P3 + 2 H+-H + Succinate-C4H4O4  (cytosol)

203. 1,4-alpha-D-Glucan:orthophosphate alpha-D-glucosyltransferase (rxn06096)
   Phosphate-HO4P + H+-H + Starch <=> Glucose-1-phosphate-C6H12O9P + Amylose  (cytosol)

204. alpha-D-Glucose 1-phosphate 1,6-phosphomutase (rxn00704)
   Glucose-1-phosphate-C6H12O9P <=> Glucose-6-phosphate-C6H12O9P  (cytosol)
   Genes: GAP_FILLING

205. ATPD-glucose 6-phosphotransferase (rxn00216)
   ATP-C10H13N5O13P3 + D-Glucose-C6H12O6 <=> ADP-C10H13N5O10P2 + Glucose-6-phosphate-C6H12O9P  (cytosol)
   Genes: peg.887

206. D-Glucose-6-phosphate ketol-isomerase (rxn00558)
   Glucose-6-phosphate-C6H12O9P <=> Fructose-6-phosphate-C6H12O9P  (cytosol)
   Genes: peg.2655

207. D-Fructose-6-phosphate D-erythrose-4-phosphate-lyase (rxn00548)
   Phosphate-HO4P + H+-H + Fructose-6-phosphate-C6H12O9P <=> Acetylphosphate-C2H4O5P + H2O-H2O + D-Erythrose4-phosphate-C4H8O7P  (cytosol)
   Genes: peg.1225

208. Sedoheptulose 1,7-bisphosphate D-glyceraldehyde-3-phosphate-lyase (rxn01334)
   Sedoheptulose-1,7-bisphosphate-C7H14O13P2 <=> Glycerone-phosphate-C3H6O6P + D-Erythrose4-phosphate-C4H8O7P  (cytosol)
   Genes: peg.2295 or peg.2817

209. D-erythrose 4-phosphateNAD+ oxidoreductase (rxn01331)
   H2O-H2O + NAD-C21H26N7O14P2 + D-Erythrose4-phosphate-C4H8O7P <=> 2 H+-H + NADH-C21H27N7O14P2 + 4-Phosphoerythronate-C4H7O8P  (cytosol)
   Genes: peg.2815

210. 5-methyl-trans-hex-2-enoyl-ACPNAD+ oxidoreductase (A-specific) (rxn05439)
   H+-H + NADH-C21H27N7O14P2 + 5-methyl-trans-hex-2-enoyl-ACP-C18H31N2O8PRS => NAD-C21H26N7O14P2 + 5-methyl-hexanoyl-ACP-C18H33N2O8PRS  (cytosol)
   Genes: peg.29

211. 5-methyl-hexanoyl-ACPmalonyl-[acyl-carrier-protein] C-acyltransferase (decarboxylating) (rxn05388)
   H+-H + Malonyl-acyl-carrierprotein-C14H22N2O10PRS + 5-methyl-hexanoyl-ACP-C18H33N2O8PRS => ACP-C11H21N2O7PRS + CO2-CO2 + 7-methyl-3-oxo-octanoyl-ACP-C20H35N2O9PRS  (cytosol)
   Genes: peg.1307 and peg.1406

212. 7-methyl-3-oxo-octanoyl-ACPNADP+ oxidoreductase (rxn05389)
   NADPH-C21H27N7O17P3 + H+-H + 7-methyl-3-oxo-octanoyl-ACP-C20H35N2O9PRS <=> 7-methyl-3-hydroxy-octanoyl-ACP-C20H37N2O9PRS + NADP-C21H26N7O17P3  (cytosol)
   Genes: peg.1309

213. 7-methyl-3-hydroxy-octanoyl-ACP hydro-lyase (rxn05390)
   7-methyl-3-hydroxy-octanoyl-ACP-C20H37N2O9PRS <=> 7-methyl-trans-oct-2-enoyl-ACP-C20H35N2O8PRS + H2O-H2O  (cytosol)
   Genes: peg.2007 or peg.2041

214. 7-methyl-trans-oct-2-enoyl-ACPNAD+ oxidoreductase (A-specific) (rxn05440)
   7-methyl-trans-oct-2-enoyl-ACP-C20H35N2O8PRS + H+-H + NADH-C21H27N7O14P2 => 7-methyl-octanoyl-ACP-C20H37N2O8PRS + NAD-C21H26N7O14P2  (cytosol)
   Genes: peg.29

215. 7-methyl-octanoyl-ACPmalonyl-[acyl-carrier-protein] C-acyltransferase (decarboxylating) (rxn05392)
   7-methyl-octanoyl-ACP-C20H37N2O8PRS + H+-H + Malonyl-acyl-carrierprotein-C14H22N2O10PRS => 9-methyl-3-oxo-decanoyl-ACP-C22H39N2O9PRS + ACP-C11H21N2O7PRS + CO2-CO2  (cytosol)
   Genes: peg.1307 and peg.1406

216. 9-methyl-3-oxo-decanoyl-ACPNADP+ oxidoreductase (rxn05393)
   NADPH-C21H27N7O17P3 + H+-H + 9-methyl-3-oxo-decanoyl-ACP-C22H39N2O9PRS <=> 9-methyl-3-hydroxy-decanoyl-ACP-C22H41N2O9PRS + NADP-C21H26N7O17P3  (cytosol)
   Genes: peg.1309

217. 9-methyl-3-hydroxy-decanoyl-ACP hydro-lyase (rxn05394)
   9-methyl-3-hydroxy-decanoyl-ACP-C22H41N2O9PRS <=> 9-methyl-trans-dec-2-enoyl-ACP-C22H39N2O8PRS + H2O-H2O  (cytosol)
   Genes: peg.2007 or peg.2041

218. 9-methyl-trans-dec-2-enoyl-ACPNAD+ oxidoreductase (A-specific) (rxn05441)
   H+-H + 9-methyl-trans-dec-2-enoyl-ACP-C22H39N2O8PRS + NADH-C21H27N7O14P2 => 9-methyl-decanoyl-ACP-C22H41N2O8PRS + NAD-C21H26N7O14P2  (cytosol)
   Genes: peg.29

219. 9-methyl-decanoyl-ACPmalonyl-[acyl-carrier-protein] C-acyltransferase (decarboxylating) (rxn05396)
   H+-H + Malonyl-acyl-carrierprotein-C14H22N2O10PRS + 9-methyl-decanoyl-ACP-C22H41N2O8PRS => ACP-C11H21N2O7PRS + 11-methyl-3-oxo-dodecanoyl-ACP-C24H43N2O9PRS + CO2-CO2  (cytosol)
   Genes: peg.1307 and peg.1406

220. acyl-[acyl-carrier-protein] synthetase (n-C16:0) (rxn08016)
   H+-H + ACP-C11H21N2O7PRS + ATP-C10H13N5O13P3 + Palmitate-C16H31O2 => Palmitoyl-ACP-C27H51N2O8PRS + PPi-H2O7P2 + AMP-C10H13N5O7P  (cytosol)

221. CDP-diacylglycerol synthetase (n-C160) (rxn08309)
   1,2-dihexadecanoyl-sn-glycerol-3-phosphate-C35H68O8P + CTP-C9H13N3O14P3 <=> PPi-H2O7P2 + CDP-1,2-dihexadecanoylglycerol-C44H79N3O15P2  (cytosol)
   Genes: peg.2045

222. CDP-diacylglycerol synthetase (n-C181) (rxn08312)
   1,2-dioctadec-11-enoyl-sn-glycerol-3-phosphate-C39H72O8P + CTP-C9H13N3O14P3 <=> PPi-H2O7P2 + CDP-1,2-dioctadec-11-enoylglycerol-C48H83N3O15P2  (cytosol)
   Genes: peg.2045

223. CDP-diacylglycerol synthetase (n-C141) (rxn08308)
   1,2-ditetradec-7-enoyl-sn-glycerol-3-phosphate-C31H56O8P + CTP-C9H13N3O14P3 <=> PPi-H2O7P2 + CDP-1,2-ditetradec-7-enoylglycerol-C40H67N3O15P2  (cytosol)
   Genes: peg.2045

224. Heme O synthase (rxn08707)
   H2O-H2O + Heme-C34H30FeN4O4 + Farnesyldiphosphate-C15H26O7P2 <=> hemeO-C49H56FeN4O5 + PPi-H2O7P2  (cytosol)
   Genes: peg.695 or peg.998

225. dTTPalpha-D-glucose-1-phosphate thymidylyltransferase (rxn01675)
   TTP-C10H14N2O14P3 + Glucose-1-phosphate-C6H12O9P <=> dTDPglucose-C16H24N2O16P2 + PPi-H2O7P2  (cytosol)
   Genes: peg.301

226. dTDPglucose 4,6-hydro-lyase (rxn01997)
   dTDPglucose-C16H24N2O16P2 => dTDP-4-oxo-6-deoxy-D-glucose-C16H22N2O15P2 + H2O-H2O  (cytosol)
   Genes: peg.266

227. dTDP-4-dehydro-6-deoxy-D-glucose 3,5-epimerase (rxn02000)
   dTDP-4-oxo-6-deoxy-D-glucose-C16H22N2O15P2 <=> dTDP-4-oxo-L-rhamnose-C16H22N2O15P2  (cytosol)
   Genes: peg.267

228. dTDP-6-deoxy-L-mannoseNADP+ 4-oxidoreductase (rxn02003)
   dTDP-rhamnose-C16H24N2O15P2 + NADP-C21H26N7O17P3 <=> NADPH-C21H27N7O17P3 + H+-H + dTDP-4-oxo-L-rhamnose-C16H22N2O15P2  (cytosol)
   Genes: peg.268

229. 3oxoacyl-acp reductase (c18:0) (rxn07577)
   NADPH-C21H27N7O17P3 + H+-H + 3-Oxostearoyl-[acp] <=> NADP-C21H26N7O17P3 + 3-Hydroxystearoyl-[acp]  (cytosol)

230. L-arogenate:NADP+ oxidoreductase (rxn00526)
   Pretyrosine-C10H12NO5 + NADP-C21H26N7O17P3 => NADPH-C21H27N7O17P3 + CO2-CO2 + L-Tyrosine-C9H11NO3  (cytosol)

231. rxn03396
   NADPH-C21H27N7O17P3 + 2-Octaprenyl-6-methoxyphenol-C47H72O2 + O2-O2 => H+-H + 2-Octaprenyl-6-methoxy-1,4-benzoquinone-C47H70O3 + H2O-H2O + NADP-C21H26N7O17P3  (cytosol)

232. rxn03397
   2-Octaprenyl-6-methoxy-1,4-benzoquinone-C47H70O3 + S-Adenosyl-L-methionine-C15H23N6O5S => H+-H + 2-Octaprenyl-3-methyl-6-methoxy-1,4-benzoquinone-C48H72O3 + S-Adenosyl-homocysteine-C14H20N6O5S  (cytosol)
   Genes: peg.38

233. fatty-acid--CoA ligase (hexadecenoate), peroxisomal (rxn09450)
   hexadecenoate-C16H29O2 + H+-H + ATP-C10H13N5O13P3 + CoA-C21H33N7O16P3S => PPi-H2O7P2 + AMP-C10H13N5O7P + Hexadecenoyl-CoA  (cytosol)

234. Adenosine 5'-monophosphate phosphohydrolase (rxn00132)
   H2O-H2O + AMP-C10H13N5O7P => Phosphate-HO4P + H+-H + Adenosine-C10H13N5O4  (cytosol)

235. dihydrofolate reductase (rxn12649)
   2 NADPH-C21H27N7O17P3 + FOL-C19H17N7O6 + 2 H+-H <=> THF-C19H21N7O6 + 2 NADP-C21H26N7O17P3  (cytosol)

236. glycine synthase (rxn00908)
   THF-C19H21N7O6 + Glycine-C2H5NO2 + NAD-C21H26N7O14P2 => NH3-H4N + NADH-C21H27N7O14P2 + CO2-CO2 + 5,10-Methylene-THF-C20H21N7O6  (cytosol)

237. Octanoyl-[acyl-carrier protein]malonyl-CoA (rxn05325)
   H+-H + NADH-C21H27N7O14P2 + (2E)-Octenoyl-[acp]-C19H33N2O8PRS => Octanoyl-ACP-C19H35N2O8PRS + NAD-C21H26N7O14P2  (cytosol)
   Genes: peg.29

238. Octanoyl-[acyl-carrier protein]malonyl-[acyl-carrier-protein] (rxn05343)
   Octanoyl-ACP-C19H35N2O8PRS + H+-H + Malonyl-acyl-carrierprotein-C14H22N2O10PRS => 3-oxodecanoyl-acp-C21H37N2O9PRS + ACP-C11H21N2O7PRS + CO2-CO2  (cytosol)
   Genes: (peg.1307 and peg.1406) or peg.30

239. (3R)-3-Hydroxydecanoyl-[acyl-carrier-protein]NADP+ oxidoreductase (rxn05338)
   (R)-3-Hydroxydecanoyl-[acyl-carrier-protein]-C21H39N2O9PRS + NADP-C21H26N7O17P3 <=> NADPH-C21H27N7O17P3 + H+-H + 3-oxodecanoyl-acp-C21H37N2O9PRS  (cytosol)
   Genes: peg.1309

240. acyl-[acyl-carrier-protein] synthetase (n-C16:1) (rxn08017)
   hexadecenoate-C16H29O2 + H+-H + ACP-C11H21N2O7PRS + ATP-C10H13N5O13P3 => PPi-H2O7P2 + AMP-C10H13N5O7P + Hexadecenoyl-ACP-C27H49N2O8PRS  (cytosol)

241. 1-hexadec-7-enoyl-sn-glycerol 3-phosphate O-acyltransferase (n-C16:1) (rxn08087)
   1-hexadec-9-enoyl-sn-glycerol-3-phosphate-C19H36O7P + Hexadecenoyl-ACP-C27H49N2O8PRS => ACP-C11H21N2O7PRS + 1,2-dihexadec-9-enoyl-sn-glycerol-3-phosphate-C35H64O8P  (cytosol)

242. acyl-[acyl-carrier-protein] synthetase (n-C18:1) (rxn08018)
   octadecenoate-C18H33O2 + H+-H + ACP-C11H21N2O7PRS + ATP-C10H13N5O13P3 => Octadecenoyl-ACP-C29H53N2O8PRS + PPi-H2O7P2 + AMP-C10H13N5O7P  (cytosol)

243. ATPD-ribose-5-phosphate pyrophosphotransferase (rxn00770)
   ATP-C10H13N5O13P3 + ribose-5-phosphate-C5H10O8P <=> PRPP-C5H10O14P3 + AMP-C10H13N5O7P  (cytosol)
   Genes: peg.2401

244. GMP:pyrophosphate phosphoribosyltransferase (rxn00915)
   PRPP-C5H10O14P3 + Guanine => GMP-C10H13N5O8P + PPi-H2O7P2  (cytosol)

245. Guanosine 5'-monophosphate phosphohydrolase (rxn00913)
   GMP-C10H13N5O8P + H2O-H2O => Phosphate-HO4P + H+-H + Guanosine  (cytosol)

246. acyl-[acyl-carrier-protein] synthetase (n-C18:0) (rxn08019)
   H+-H + ACP-C11H21N2O7PRS + ATP-C10H13N5O13P3 + ocdca-C18H35O2 => Octadecanoyl-ACP-C29H55N2O8PRS + PPi-H2O7P2 + AMP-C10H13N5O7P  (cytosol)

247. 1-hexadecanoyl-sn-glycerol 3-phosphate O-acyltransferase (n-C16:0) (rxn08088)
   Octadecanoyl-ACP-C29H55N2O8PRS + 1-octadecanoyl-sn-glycerol-3-phosphate-C21H42O7P => 1,2-dioctadecanoyl-sn-glycerol-3-phosphate-C39H76O8P + ACP-C11H21N2O7PRS  (cytosol)

248. [Acyl-carrier-protein] 4'-pantetheine-phosphohydrolase (rxn06022)
   H2O-H2O + ACP-C11H21N2O7PRS <=> apo-ACP-HOR + Phosphopantetheine-C11H22N2O7PS  (cytosol)
   Genes: GAP_FILLING

249. CoAapo-[acyl-carrier-protein] pantetheinephosphotransferase (rxn06023)
   apo-ACP-HOR + CoA-C21H33N7O16P3S <=> Adenosine-3-5-bisphosphate-C10H13N5O10P2 + ACP-C11H21N2O7PRS  (cytosol)
   Genes: peg.1162

250. Adenosine 3',5'-bisphosphate 3'(2')-phosphohydrolase (rxn00137)
   Adenosine-3-5-bisphosphate-C10H13N5O10P2 + H2O-H2O => Phosphate-HO4P + H+-H + AMP-C10H13N5O7P  (cytosol)
   Genes: peg.209

251. 1,4-dihydroxy-2-naphthoate octaprenyltransferase (rxn08333)
   H+-H + Farnesylfarnesylgeraniol-C40H66O7P2 + 1-4-Dihydroxy-2-naphthoate => 2-Demethylmenaquinol-8-C50H72O2 + PPi-H2O7P2 + CO2-CO2  (cytosol)

252. fumarate reductase (rxn08528)
   2-Demethylmenaquinol-8-C50H72O2 + Fumarate-C4H2O4 <=> 2-Demethylmenaquinone-8-C50H70O2 + Succinate-C4H4O4  (cytosol)
   Genes: peg.2877 and peg.2878 and peg.2879 and peg.2880

253. S-adenosylmethione2-demethylmenaquinone methyltransferase (rxn10094)
   2-Demethylmenaquinone-8-C50H70O2 + S-Adenosyl-L-methionine-C15H23N6O5S => H+-H + Menaquinone-8-C51H72O2 + S-Adenosyl-homocysteine-C14H20N6O5S  (cytosol)
   Genes: peg.38

254. rxn05024
   H+-H + Succinylbenzoyl-CoA => H2O-H2O + (5-L-Glutamyl)-L-amino acid  (cytosol)

255. rxn05023
   H2O-H2O + (5-L-Glutamyl)-L-amino acid => H+-H + CoA-C21H33N7O16P3S + 1-4-Dihydroxy-2-naphthoate  (cytosol)

256. O-Succinylbenzoate:CoA ligase (AMP-forming) (rxn02831)
   H+-H + ATP-C10H13N5O13P3 + CoA-C21H33N7O16P3S + Succinylbenzoate => PPi-H2O7P2 + AMP-C10H13N5O7P + Succinylbenzoyl-CoA  (cytosol)

257. ATP2-amino-4-hydroxy-6-hydroxymethyl-7,8-dihydropteridine (rxn02503)
   ATP-C10H13N5O13P3 + 6-hydroxymethyl-dihydropterin-C7H9N5O2 <=> 7,8-Dihydropterin-pyrophosphate-C7H9N5O8P2 + AMP-C10H13N5O7P  (cytosol)
   Genes: peg.1178

258. 2-Amino-4-hydroxy-6-hydroxymethyl-7,8-dihydropteridine- (rxn02201)
   ABEE-C7H6NO2 + 7,8-Dihydropterin-pyrophosphate-C7H9N5O8P2 => Dihydropteroate-C14H13N6O3 + PPi-H2O7P2  (cytosol)
   Genes: peg.1132

259. 7,8-dihydropteroateL-glutamate ligase (ADP-forming) (rxn01603)
   Dihydropteroate-C14H13N6O3 + ATP-C10H13N5O13P3 + L-Glutamate-C5H8NO4 => Phosphate-HO4P + H+-H + Dihydrofolate-C19H19N7O6 + ADP-C10H13N5O10P2  (cytosol)
   Genes: peg.50

260. isochorismate:2-oxoglutarate:cyclodienyltransferase (rxn04675)
   H+-H + 2-Oxoglutarate-C5H4O5 + Isochorismate => Pyruvate-C3H3O3 + CO2-CO2 + SHCHC  (cytosol)

261. L-Cystine Lysteine-lyase (deaminating) (rxn01735)
   H2O-H2O + L-Cystine <=> NH3-H4N + Pyruvate-C3H3O3 + Thiocysteine  (cytosol)

262. L-Alanine:3-oxopropanoate aminotransferase (rxn02925)
   L-Alanine-C3H7NO2 + 3-Oxo-2-methylpropanoate-C4H5O3 <=> Pyruvate-C3H3O3 + L-3-Amino-isobutyrate  (cytosol)

263. Undetermined (rxn01963)
   Pyruvate-C3H3O3 + Glyceraldehyde3-phosphate-C3H6O6P <=> 4-Methyl-5-2-hydroxyethyl-thiazole-C6H9NOS  (cytosol)

264. ATP:4-methyl-5-(2-hydroxyethyl)-thiazole 2-phosphotransferase (rxn03075)
   4-Methyl-5-2-hydroxyethyl-thiazole-C6H9NOS + ATP-C10H13N5O13P3 => 4-Methyl-5-2-phosphoethyl-thiazole-C6H9NO4PS + ADP-C10H13N5O10P2  (cytosol) Closed in the default model.

265. heptosyltransferase I (LPS core synthesis) (rxn08710)
   kdo2-lipid-a-C110H198N2O39P2 + ADP-L-glycero-D-manno-heptose-C17H25N5O16P2 <=> ADP-C10H13N5O10P2 + heptosyl-kdo2-lipidA-C117H210N2O45P2  (cytosol)
   Genes: peg.1768

266. ATPshikimate 3-phosphotransferase (rxn01739)
   ATP-C10H13N5O13P3 + Shikimate-C7H9O5 <=> ADP-C10H13N5O10P2 + 3-phosphoshikimate-C7H9O8P  (cytosol)
   Genes: peg.566

267. Phosphoenolpyruvate3-phosphoshikimate (rxn02476)
   PEP-C3H3O6P + 3-phosphoshikimate-C7H9O8P <=> Phosphate-HO4P + 5-O-1-Carboxyvinyl-3-phosphoshikimate-C10H10O10P + H+-H  (cytosol)
   Genes: peg.679

268. 5-O-(1-Carboxyvinyl)-3-phosphoshikimate phosphate-lyase (rxn01255)
   5-O-1-Carboxyvinyl-3-phosphoshikimate-C10H10O10P => Phosphate-HO4P + H+-H + Chorismate-C10H8O6  (cytosol)
   Genes: peg.300

269. L-Aspartate 1-carboxy-lyase (rxn00346)
   L-Aspartate-C4H6NO4 + H+-H => beta-Alanine-C3H7NO2 + CO2-CO2  (cytosol)
   Genes: GAP_FILLING

270. Octaprenyl-hydroxybenzoate decarboxylase (rxn03393)
   H+-H + 3-Octaprenyl-4-hydroxybenzoate-C47H69O3 => CO2-CO2 + 2-Octaprenylphenol-C46H70O  (cytosol)
   Genes: INITIAL_GAP_FILLING

271. rxn03394
   NADPH-C21H27N7O17P3 + H+-H + O2-O2 + 2-Octaprenylphenol-C46H70O => 2-Octaprenyl-6-hydroxyphenol-C46H70O2 + H2O-H2O + NADP-C21H26N7O17P3  (cytosol)
   Genes: peg.39

272. 4-Aminobutyraldehyde:NAD+ oxidoreductase (rxn01459)
   H2O-H2O + NADP-C21H26N7O17P3 + 4-Aminobutanal => NADPH-C21H27N7O17P3 + 2 H+-H + GABA  (cytosol)

273. L-Arginine:glycine amidinotransferase (rxn01461)
   L-Arginine-C6H15N4O2 + GABA <=> Ornithine-C5H13N2O2 + 4-Guanidinobutanoate  (cytosol)

274. N2-Acetyl-L-ornithineL-glutamate N-acetyltransferase (rxn01636)
   N-Acetylornithine-C7H14N2O3 + L-Glutamate-C5H8NO4 <=> N-Acetyl-L-glutamate-C7H9NO5 + Ornithine-C5H13N2O2  (cytosol)
   Genes: peg.559

275. ATPN-acetyl-L-glutamate 5-phosphotransferase (rxn01917)
   H+-H + N-Acetyl-L-glutamate-C7H9NO5 + ATP-C10H13N5O13P3 <=> n-acetylglutamyl-phosphate-C7H10NO8P + ADP-C10H13N5O10P2  (cytosol)
   Genes: peg.3078

276. N-Acetyl-L-glutamate-5-semialdehydeNADP+ 5-oxidoreductase (rxn02465)
   n-acetylglutamyl-phosphate-C7H10NO8P + NADPH-C21H27N7O17P3 => Phosphate-HO4P + NADP-C21H26N7O17P3 + 2-Acetamido-5-oxopentanoate-C7H10NO4  (cytosol)
   Genes: peg.1211

277. N2-Acetyl-L-ornithine2-oxoglutarate aminotransferase (rxn01637)
   2-Oxoglutarate-C5H4O5 + N-Acetylornithine-C7H14N2O3 <=> L-Glutamate-C5H8NO4 + 2-Acetamido-5-oxopentanoate-C7H10NO4  (cytosol)
   Genes: peg.204 or peg.2416 or peg.2437

278. L-Cysteate:2-oxoglutarate aminotransferase (rxn01757)
   2-Oxoglutarate-C5H4O5 + L-Cysteate-C3H6NO5S <=> L-Glutamate-C5H8NO4 + 3-Sulfopyruvate  (cytosol)

279. 3-Sulfino-L-alanine:2-oxoglutarate aminotransferase (rxn01906)
   2-Oxoglutarate-C5H4O5 + 3-Sulfinoalanine <=> L-Glutamate-C5H8NO4 + 3-Sulfinopyruvate  (cytosol)

280. (5-Glutamyl)-peptide:amino-acid 5-glutamyltransferase (rxn11997)
   H2O-H2O + R-S-Glutathione <=> L-Glutamate-C5H8NO4 + R-S-Cysteinylglycine  (cytosol)

281. rxn12003
   H2O-H2O + R-S-Cysteinylglycine <=> Glycine-C2H5NO2 + R-S-Alanine  (cytosol)

282. L-Serine:glyoxylate aminotransferase (rxn00424)
   Glyoxalate-C2HO3 + L-Serine-C3H7NO3 <=> Glycine-C2H5NO2 + Hydroxypyruvate-C3H3O4  (cytosol)

283. glycine oxidase (rxn07295)
   Glycine-C2H5NO2 => 3 H+-H + Iminoglycine  (cytosol)

284. rxn04456
   5-Hydroxy-2-oxo-4-ureido-2,5-dihydro-1H-imidazole-5-carboxylate-C5H5N4O5 + H+-H => Allantoin-C4H6N4O3 + CO2-CO2  (cytosol)
   Genes: none (spontaneous)

285. rxn04457
   5-Hydroxy-2-oxo-4-ureido-2,5-dihydro-1H-imidazole-5-carboxylate-C5H5N4O5 + H+-H => CO2-CO2 + (R)-Allantoin-C4H6N4O3  (cytosol)
   Genes: none (spontaneous)

286. L-2-amino-3-oxobutanoate decarboxylation (spontaneous) (rxn02666)
   H+-H + L-2-Amino-acetoacetate-C4H7NO3 => Aminoacetone-C3H8NO + CO2-CO2  (cytosol)
   Genes: none (spontaneous)

287. Aminoacetone:oxygen oxidoreductase(deaminating)(flavin-containing) (rxn01833)
   O2-O2 + H2O-H2O + Aminoacetone-C3H8NO => 2-Oxopropanal-C3H4O2 + NH3-H4N + H2O2-H2O2  (cytosol)

288. (R)-S-Lactoylglutathione methylglyoxal-lyase (isomerizing) (rxn01834)
   (R)-S-Lactoylglutathione-C13H20N3O8S <=> GSH-C10H16N3O6S + 2-Oxopropanal-C3H4O2  (cytosol)
   Genes: peg.1095

289. (5-Glutamyl)-peptide:amino-acid 5-glutamyltransferase (rxn05952)
   GSH-C10H16N3O6S + L-Amino acid => Cys-Gly-C5H10N2O3S + 1,4-Dihydroxy-2-naphthoyl-CoA  (cytosol)

290. membrane alanyl aminopeptidase (rxn00650)
   H2O-H2O + Cys-Gly-C5H10N2O3S <=> Glycine-C2H5NO2 + L-Cysteine-C3H7NO2S  (cytosol)
   Genes: peg.1297 or peg.763 or peg.805

291. aminopeptidase (rxn12645)
   H2O-H2O + gly-asn-L-C6H11N3O4 <=> L-Asparagine-C4H8N2O3 + Glycine-C2H5NO2  (cytosol)
   Genes: peg.1297 or peg.763 or peg.805

292. aminopeptidase (rxn12646)
   Gly-Gln-C7H13N3O4 + H2O-H2O <=> L-Glutamine-C5H10N2O3 + Glycine-C2H5NO2  (cytosol)
   Genes: peg.1297 or peg.763 or peg.805

293. Succinyl-CoAglycine C-succinyl-transferase(decarboxylating) (rxn00599)
   H+-H + Glycine-C2H5NO2 + Succinyl-CoA-C25H36N7O19P3S => 5-Aminolevulinate-C5H9NO3 + CO2-CO2 + CoA-C21H33N7O16P3S  (cytosol)
   Genes: peg.712

294. 5-Aminolevulinate hydro-lyase(adding 5-aminolevulinate and (rxn00029)
   2 5-Aminolevulinate-C5H9NO3 => H+-H + Porphobilinogen-C10H13N2O4 + 2 H2O-H2O  (cytosol)
   Genes: peg.1111

295. rxn05116
   H+-H + 2-Amino-3-oxo-4-phosphonooxybutyrate-C4H7NO7P => CO2-CO2 + 3-Amino-2-oxopropyl-phosphate-C3H8NO5P  (cytosol)
   Genes: none (spontaneous)

296. pyridoxine 5'-phosphate synthase (rxn04070)
   1-deoxy-D-xylulose5-phosphate-C5H10O7P + 3-Amino-2-oxopropyl-phosphate-C3H8NO5P => Phosphate-HO4P + 2 H+-H + Pyridoxine-phosphate-C8H11NO6P + 2 H2O-H2O  (cytosol)
   Genes: peg.1163

297. 2-Oxo-4-methyl-3-carboxypentanoate decarboxylation (rxn01208)
   H+-H + 2-isopropyl-3-oxosuccinate-C7H8O5 => CO2-CO2 + 4MOP-C6H9O3  (cytosol)
   Genes: none (spontaneous)

298. L-Leucine2-oxoglutarate aminotransferase (rxn00806)
   L-Leucine-C6H13NO2 + 2-Oxoglutarate-C5H4O5 <=> 4MOP-C6H9O3 + L-Glutamate-C5H8NO4  (cytosol)
   Genes: peg.1523 or peg.2420

299. L-GlutamateL-cysteine gamma-ligase (ADP-forming) (rxn00646)
   ATP-C10H13N5O13P3 + L-Glutamate-C5H8NO4 + L-Cysteine-C3H7NO2S => Phosphate-HO4P + H+-H + ADP-C10H13N5O10P2 + gamma-Glutamylcysteine-C8H13N2O5S  (cytosol)
   Genes: peg.652

300. Lysophospholipase L2 (2-acylglycerophosphotidate, n-C160) (rxn08820)
   H2O-H2O + 2-hexadecanoyl-sn-glycerol-3-phosphate-C19H38O7P <=> H+-H + Palmitate-C16H31O2 + Glycerol-3-phosphate-C3H8O6P  (cytosol)
   Genes: peg.2754

301. Lysophospholipase L2 (2-acylglycerophosphoglycerol, n-C160) (rxn08848)
   H2O-H2O + 2-Acyl-sn-glycero-3-phosphoglycerol-hexadecanoyl-C22H44O9P <=> Glycerophosphoglycerol-C6H14O8P + H+-H + Palmitate-C16H31O2  (cytosol)
   Genes: peg.2754

302. Lysophospholipase L1 (2-acylglycerophosphoglycerol, n-C160) (periplasm) (rxn08813)
   H2O-H2O + 1-Acyl-sn-glycero-3-phosphoglycerol-hexadecanoyl-C22H44O9P <=> Glycerophosphoglycerol-C6H14O8P + H+-H + Palmitate-C16H31O2  (cytosol)
   Genes: peg.2754

303. Lysophospholipase L1 (2-acylglycerophosphotidate, n-C160) (periplasm) (rxn08799)
   1-hexadecanoyl-sn-glycerol-3-phosphate-C19H38O7P + H2O-H2O <=> H+-H + Palmitate-C16H31O2 + Glycerol-3-phosphate-C3H8O6P  (cytosol)
   Genes: peg.2754

304. Lysophospholipase L2 (2-acylglycerophosphoethanolamine, n-C160) (rxn08841)
   2-Acyl-sn-glycero-3-phosphoethanolamine-(n-C160)-C21H44NO7P + H2O-H2O <=> H+-H + Glycerophosphoethanolamine-C5H14NO6P + Palmitate-C16H31O2  (cytosol)
   Genes: peg.2754

305. Lysophospholipase L1 (2-acylglycerophosphoethanolamine, n-C160) (periplasm) (rxn08806)
   H2O-H2O + 1-Acyl-sn-glycero-3-phosphoethanolamine-hexadecanoyl-C21H44NO7P <=> H+-H + Glycerophosphoethanolamine-C5H14NO6P + Palmitate-C16H31O2  (cytosol)
   Genes: peg.2754

306. 6-methyl-heptanoyl-ACPmalonyl-[acyl-carrier-protein] C-acyltransferase (decarboxylating) (rxn05417)
   6-methyl-heptanoyl-ACP-C19H35N2O8PRS + H+-H + Malonyl-acyl-carrierprotein-C14H22N2O10PRS => ACP-C11H21N2O7PRS + 8-methyl-3-oxo-nonanoyl-ACP-C21H37N2O9PRS + CO2-CO2  (cytosol)
   Genes: peg.1307 and peg.1406

307. 8-methyl-3-oxo-nonanoyl-ACPNADP+ oxidoreductase (rxn05418)
   NADPH-C21H27N7O17P3 + H+-H + 8-methyl-3-oxo-nonanoyl-ACP-C21H37N2O9PRS <=> 8-methyl-3-hydroxy-nonanoyl-ACP-C21H39N2O9PRS + NADP-C21H26N7O17P3  (cytosol)
   Genes: peg.1309

308. 8-methyl-3-hydroxy-nonanoyl-ACP hydro-lyase (rxn05419)
   8-methyl-3-hydroxy-nonanoyl-ACP-C21H39N2O9PRS <=> 8-methyl-trans-non-2-enoyl-ACP-C21H37N2O8PRS + H2O-H2O  (cytosol)
   Genes: peg.2007 or peg.2041

309. 8-methyl-trans-non-2-enoyl-ACPNAD+ oxidoreductase (A-specific) (rxn05447)
   8-methyl-trans-non-2-enoyl-ACP-C21H37N2O8PRS + H+-H + NADH-C21H27N7O14P2 => 8-methyl-nonanoyl-ACP-C21H39N2O8PRS + NAD-C21H26N7O14P2  (cytosol)
   Genes: peg.29

310. 8-methyl-nonanoyl-ACPmalonyl-[acyl-carrier-protein] C-acyltransferase (decarboxylating) (rxn05421)
   8-methyl-nonanoyl-ACP-C21H39N2O8PRS + H+-H + Malonyl-acyl-carrierprotein-C14H22N2O10PRS => ACP-C11H21N2O7PRS + 10-methyl-3-oxo-undecanoyl-ACP-C23H41N2O9PRS + CO2-CO2  (cytosol)
   Genes: peg.1307 and peg.1406

311. stearyl-ACP[acyl-carrier-protein] transferase (rxn05459)
   Octodecanoyl-ACP-C29H55N2O8PRS + CoA-C21H33N7O16P3S <=> ACP-C11H21N2O7PRS + strcoa-C39H67N7O17P3S  (cytosol)
   Genes: peg.1311

312. stearoyl-glycerol-3-phosphate O-acyltransferase (rxn10204)
   strcoa-C39H67N7O17P3S + Glycerol-3-phosphate-C3H8O6P => CoA-C21H33N7O16P3S + 1-octadecanoyl-sn-glycerol-3-phosphate-C21H42O7P  (cytosol)
   Genes: peg.1381 and peg.1405

313. Glutaryl-CoA:dihydrolipoamide S-succinyltransferase (rxn11960)
   Dihydrolipoamide-C8H17NOS2 + Glutaryl-CoA <=> CoA-C21H33N7O16P3S + S-Glutaryldihydrolipoamide-E  (cytosol)

314. Acetyl-CoAformate C-acetyltransferase (rxn04794)
   2-Oxobutyrate-C4H5O3 + CoA-C21H33N7O16P3S => Propionyl-CoA-C24H37N7O17P3S + Formate-CHO2  (cytosol)
   Genes: GAP_FILLING Closed in the default model.

315. Propanoyl-CoA:carbon-dioxide ligase (ADP-forming) (rxn01355)
   H2CO3-CHO3 + Propionyl-CoA-C24H37N7O17P3S + ATP-C10H13N5O13P3 => Phosphate-HO4P + H+-H + ADP-C10H13N5O10P2 + D-methylmalonyl-CoA  (cytosol)

316. (R)-2-Methyl-3-oxopropanoyl-CoA 2-epimerase (rxn01996)
   L-methylmalonyl-CoA-C25H36N7O19P3S <=> D-methylmalonyl-CoA  (cytosol)

317. Lysophospholipase L1 (2-acylglycerophosphoglycerol, n-C141) (periplasm) (rxn08812)
   H2O-H2O + 1-Acyl-sn-glycero-3-phosphoglycerol-tetradec-7-enoyl-C20H38O9P <=> Glycerophosphoglycerol-C6H14O8P + H+-H + tetradecenoate-C14H25O2  (cytosol)
   Genes: peg.2754

318. Lysophospholipase L2 (2-acylglycerophosphoglycerol, n-C141) (rxn08847)
   2-Acyl-sn-glycero-3-phosphoglycerol-tetradec-7-enoyl-C20H38O9P + H2O-H2O <=> Glycerophosphoglycerol-C6H14O8P + H+-H + tetradecenoate-C14H25O2  (cytosol)
   Genes: peg.2754

319. Lysophospholipase L2 (2-acylglycerophosphoglycerol, n-C161) (rxn08849)
   H2O-H2O + 2-Acyl-sn-glycero-3-phosphoglycerol-hexadec-9-enoyl-C22H42O9P <=> Glycerophosphoglycerol-C6H14O8P + hexadecenoate-C16H29O2 + H+-H  (cytosol)
   Genes: peg.2754

320. Lysophospholipase L2 (2-acylglycerophosphoglycerol, n-C120) (rxn08845)
   H2O-H2O + 2-Acyl-sn-glycero-3-phosphoglycerol-dodecanoyl-C18H36O9P <=> Glycerophosphoglycerol-C6H14O8P + H+-H + ddca-C12H23O2  (cytosol)
   Genes: peg.2754

321. Lysophospholipase L2 (2-acylglycerophosphoglycerol, n-C180) (rxn08850)
   H2O-H2O + 2-Acyl-sn-glycero-3-phosphoglycerol-octadecanoyl-C24H48O9P <=> Glycerophosphoglycerol-C6H14O8P + H+-H + ocdca-C18H35O2  (cytosol)
   Genes: peg.2754

322. Lysophospholipase L2 (2-acylglycerophosphoglycerol, n-C140) (rxn08846)
   2-Acyl-sn-glycero-3-phosphoglycerol-tetradecanoyl-C20H40O9P + H2O-H2O <=> Glycerophosphoglycerol-C6H14O8P + Myristic-acid-C14H27O2 + H+-H  (cytosol)
   Genes: peg.2754

323. Lysophospholipase L1 (2-acylglycerophosphoglycerol, n-C140) (periplasm) (rxn08811)
   1-Acyl-sn-glycero-3-phosphoglycerol-tetradecanoyl-C20H40O9P + H2O-H2O <=> Glycerophosphoglycerol-C6H14O8P + Myristic-acid-C14H27O2 + H+-H  (cytosol)
   Genes: peg.2754

324. Glycerophosphodiester phosphodiesterase (Glycerophosphoglycerol) (rxn08669)
   Glycerophosphoglycerol-C6H14O8P + H2O-H2O <=> Glycerol-C3H8O3 + Glycerol-3-phosphate-C3H8O6P  (cytosol)
   Genes: peg.1467

325. acyl-CoA:sn-glycerol-3-phosphate 1-O-acyltransferase (rxn05901)
   Glycerol-3-phosphate-C3H8O6P + Acyl-CoA => CoA-C21H33N7O16P3S + 1-Acyl-sn-glycerol 3-phosphate  (cytosol)

326. 15-methyl-hexa-decanoyl-ACP[acyl-carrier-protein] transferase (rxn05454)
   15-methyl-hexa-decanoyl-ACP-C28H53N2O8PRS + CoA-C21H33N7O16P3S <=> fa11coa-C38H65N7O17P3S + ACP-C11H21N2O7PRS  (cytosol)
   Genes: peg.1311

327. isoheptadecanoyl-1-acylglycerol-3-phosphate O-acyltransferase (rxn10214)
   fa11coa-C38H65N7O17P3S + 1-isoheptadecanoyl-sn-glycerol-3-phosphate-C20H40O7P => 1,2-diisoheptadecanoyl-sn-glycerol-3-phosphate-C37H72O8P + CoA-C21H33N7O16P3S  (cytosol)
   Genes: INITIAL_GAP_FILLING

328. 12-methyl-tetra-decanoyl-ACP[acyl-carrier-protein] transferase (rxn05451)
   12-methyl-tetra-decanoyl-ACP-C26H49N2O8PRS + CoA-C21H33N7O16P3S <=> ACP-C11H21N2O7PRS + fa4coa-C36H61N7O17P3S  (cytosol)
   Genes: peg.1311

329. anteisopentadecanoyl-glycerol-3-phosphate O-acyltransferase (rxn10209)
   Glycerol-3-phosphate-C3H8O6P + fa4coa-C36H61N7O17P3S => 1-anteisopentadecanoyl-sn-glycerol-3-phosphate-C18H36O7P + CoA-C21H33N7O16P3S  (cytosol)
   Genes: peg.1381 and peg.1405

330. Succinyl-CoAacetyl-CoA C-acyltransferase (rxn00598)
   Acetyl-CoA-C23H35N7O17P3S + Succinyl-CoA-C25H36N7O19P3S <=> CoA-C21H33N7O16P3S + 3-Oxoadipyl-CoA-C27H38N7O20P3S  (cytosol)
   Genes: peg.3003